Glycine, serine and threonine metabolism in Chlamydia pneumoniae AR39
Subsystem of 115711.10 (emmamglass/PATHGENN), a genome-scale metabolic model of Chlamydia pneumoniae AR39. It holds 7 reactions and 8 genes.
The model file names no subsystems; reactions are grouped by the subsystem or pathway that their identifiers have in BiGG, VMH, KEGG or MetaCyc, so a group may be only a fragment of its pathway.
Identifiers like cpn:CPn0983 are KEGG genes, often of other species, which seem to stand in for this genome's matching genes.

1. Cdp-Diacylglycerol:L-Serine 3-Phosphatidyltransferase, EC 2.7.8.8
   L-Serine + CDP-diacylglycerol ⇌ CMP + H+ + ps_BS  (cytosol)
   Genes: cpn:CPn0983

2. R09800, EC 3.5.4.44
   Ectoine + H2O ⇌ (2S)-2-acetamido-4-aminobutanoate  (cytosol)
   Genes: hadh:FRZ61_08310

3. 5,10-Methylenetetrahydrofolate:glycine hydroxymethyltransferase, EC 2.1.2.1
   L-Serine + Tetrahydrofolate ⇌ H2O + Glycine + 5-10-Methylenetetrahydrofolate  (cytosol)
   Genes: cpn:CPn0521

4. Creatine amidinohydrolase, EC 3.5.3.3
   Creatine + H2O → Urea + Sarcosine  (cytosol)
   Genes: mamo:A6B35_32655

5. Aspartate Kinase, EC 2.7.2.4
   ATP + L-Aspartate ⇌ ADP + 4-Phospho-L-aspartate  (cytosol)
   Genes: cpa:CP_0803

6. Aspartate-Semialdehyde Dehydrogenase, EC 1.2.1.11
   4-Phospho-L-aspartate + NADPH + H+ ⇌ L-Aspartate4-semialdehyde + NADP + Phosphate  (cytosol)
   Genes: kci:CKCE_0405 or cpn:CPn1048

7. dihydrolipoylprotein:NAD+ oxidoreductase, EC 1.8.1.4
   Dihydrolipolprotein + NAD ⇌ Lipoylprotein + NADH + H+  (cytosol)
   Genes: cpn:CPn0833